Salmonella enterica serotype O:54 O antigen biosynthesis in Isoalcanivorax pacificus
Subsystem of Alcanivorax-pacificus (paromita98/RECONSTRUCTION-OF-GENOME-SCALE-METABOLIC-MODEL), a genome-scale metabolic model of Isoalcanivorax pacificus. It holds 3 reactions and 1 gene.

1. UDP-N-acetyl-D-glucosamine 2-epimerase, EC 5.1.3.14
   H2O + UDP-N-acetylglucosamine => UDP + N-Acetyl-D-mannosamine  (cytosol)
   Genes: NZ_CP004387_1_2355329_2354223

2. UDP-N-acetyl-D-glucosamine 2-epimerase, EC 5.1.3.14
   UDP-N-acetylglucosamine <=> UDP-N-acetyl-D-mannosamine  (cytosol)
   Genes: NZ_CP004387_1_2355329_2354223

3. N-acetyl-D-mannosamine N-acetylmannosaminohydrolase, EC 5.1.3.14
   H2O + UDP-N-acetyl-D-mannosamine => UDP + N-Acetyl-D-mannosamine  (cytosol)
   Genes: NZ_CP004387_1_2355329_2354223